Pantothenate and CoA biosynthesis in an organism or community that the file does not name
Subsystem of model_spneumoniaeR6 (BioSystemsUM/biomeneco), a genome-scale metabolic model of an organism or community that the file does not name. It holds 8 reactions and 7 genes.

1. ATP+Pantothenate=>ADP+D-4'-Phosphopantothenate (R03018_C3_in), EC 2.7.1.33
   ATP + Pantothenate => D-4'-Phosphopantothenate + ADP  (inlasmic)
   Genes: coaA

2. ATP+D-4'-Phosphopantothenate+L-Cysteine=>AMP+Diphosphate+(R)-4'-Phosphopantothenoyl-L-cysteine (R04230_C3_in), EC 6.3.2.5
   ATP + D-4'-Phosphopantothenate + L-Cysteine => AMP + (R)-4'-Phosphopantothenoyl-L-cysteine + Diphosphate  (inlasmic)
   Genes: dfp-C-terminus

3. (R)-4'-Phosphopantothenoyl-L-cysteine=>Pantetheine4'-phosphate+CO2 (R03269_C3_in), EC 4.1.1.36
   (R)-4'-Phosphopantothenoyl-L-cysteine => Pantetheine 4'-phosphate + CO2  (inlasmic)
   Genes: dfp-C-terminus and dfp-N-terminus

4. ATP+Pantetheine4'-phosphate<=>Diphosphate+Dephospho-CoA (R03035_C3_in), EC 2.7.7.3
   Pantetheine 4'-phosphate + ATP <=> Dephospho-CoA + Diphosphate  (inlasmic)
   Genes: coaD

5. ATP+Dephospho-CoA=>ADP+CoA (R00130_C3_in), EC 2.7.1.24
   Dephospho-CoA + ATP => CoA + ADP  (inlasmic)
   Genes: coaE

6. CTP+D-4'-Phosphopantothenate+L-Cysteine=>CMP+Diphosphate+(R)-4'-Phosphopantothenoyl-L-cysteine (R04231_C3_in), EC 6.3.2.5
   D-4'-Phosphopantothenate + CTP + L-Cysteine => CMP + (R)-4'-Phosphopantothenoyl-L-cysteine + Diphosphate  (inlasmic)
   Genes: dfp-C-terminus

7. 3-Methyl-2-oxobutanoicacid+L-Glutamate=>L-Valine+2-Oxoglutarate (R01214_C3_in), EC 2.6.1.42, 2.6.1.6
   3-Methyl-2-oxobutanoic acid + L-Glutamate => L-Valine + 2-Oxoglutarate  (inlasmic)
   Genes: ilvE

8. Apo-[acyl-carrier-protein]+CoA=>Adenosine3,5-bisphosphate+Acyl-carrierprotein (R01625_C3_in), EC 2.7.8.7
   CoA + Apo-[acyl-carrier-protein] => Acyl-carrier protein + Adenosine 3',5'-bisphosphate  (inlasmic)
   Genes: acpS

Genes: coaA, coaE, coaD, dfp-C-terminus, dfp-N-terminus, ilvE, acpS